One subsystem of Path2Models BMID000000140298, a genome-scale metabolic model of Bartonella tribocorum (strain CIP 105476 / IBS 506): 3 reactions and 2 genes.
The model assigns no subsystems; reactions are grouped by the KEGG pathway of their KEGG reaction, so a group may be only a fragment of its pathway. Arrows are two-way because the pipeline did not curate directions.

1. L-Valine:2-oxoglutarate aminotransferase, EC 2.6.1.42, 2.6.1.6
   3-methyl-2-oxobutanoate + L-glutamate ⇌ L-valine zwitterion + 2-oxoglutarate  (intracellular)
   Genes: Btr_1376 or MetaCyc_GJEK_1245_MONOMER

2. L-Isoleucine:2-oxoglutarate aminotransferase, EC 2.6.1.42, 2.6.1.67
   2-oxoglutarate + L-isoleucine zwitterion ⇌ (S)-3-methyl-2-oxovalerate + L-glutamate  (intracellular)
   Genes: Btr_1376 or MetaCyc_GJEK_1245_MONOMER

3. L-Leucine:2-oxoglutarate aminotransferase, EC 2.6.1.42, 2.6.1.6, 2.6.1.67
   4-methyl-2-oxopentanoate + L-glutamate ⇌ L-leucine zwitterion + 2-oxoglutarate  (intracellular)
   Genes: Btr_1376 or MetaCyc_GJEK_1245_MONOMER

Subsystem: Glucosinolate biosynthesis